One subsystem of AGORA2 Escherichia coli P0305260 6, a genome-scale metabolic model of Escherichia coli P0305260 6, version 2.01: 30 reactions and 20 genes.

reaction | equation | compartment | EC | gene rule | PMID
3-deoxy-D-manno-octulosonic-acid 8-phosphate synthease, reversible | D-Arabinose 5-phosphate + Water + Phosphoenolpyruvate <-> 3-Deoxy-D-manno-octulosonate 8-phosphate + hydrogenphosphate | cytosol | 2.5.1.55 | ECP03052606_RS06885 | -
3-deoxy-manno-octulosonate-8-phosphatase | Water + 3-Deoxy-D-manno-octulosonate 8-phosphate -> 3-Deoxy-D-manno-2-octulosonate + hydrogenphosphate | cytosol | 3.1.3.45 | ECP03052606_RS17105 | -
3-deoxy-manno-octulosonate cytidylyltransferase | CTP + 3-Deoxy-D-manno-2-octulosonate -> CMP-3-deoxy-D-manno-octulosonate + Diphosphate | cytosol | 2.7.7.38 | ECP03052606_RS05130 | -
3-deoxy-D-manno-octulosonic acid transferase | CMP-3-deoxy-D-manno-octulosonate + KDO-lipid IV(A) <-> CMP + proton + KDO(2)-lipid IV(A) | cytosol | 2.4.99.13 | - | -
Endotoxin Synthesis (lauroyl transferase) | Dodecanoyl-ACP (n-C12:0ACP) + KDO(2)-lipid IV(A) -> acyl carrier protein + KDO(2)-lipid IV(A) with laurate | cytosol | 2.3.1.- | ECP03052606_RS12830 or ECP03052606_RS05855 or ECP03052606_RS09980 | -
Endotoxin Synthesis (myristoyl transferase) | KDO(2)-lipid IV(A) with laurate + Myristoyl-ACP (n-C14:0ACP) -> acyl carrier protein + KDO(2)-lipid (A) | cytosol | 2.3.1.- | - | -
heptosyltransferase I (LPS core synthesis) | ADP-L-glycero-D-manno-heptose + KDO(2)-lipid (A) -> ADP + proton + heptosyl-kdo2-lipidA | cytosol | 2.4.1.- | ECP03052606_RS19250 | -
heptosyltransferase II (LPS core synthesis) | ADP-L-glycero-D-manno-heptose + heptosyl-kdo2-lipidA -> ADP + proton + heptosyl-heptosyl-kdo2-lipidA | cytosol | 2.4.1.- | ECP03052606_RS19245 | -
LPS heptose kinase I (LPS core synthesis) | ATP + heptosyl-heptosyl-kdo2-lipidA -> ADP + proton + phospho-heptosyl-heptosyl-kdo2-lipidA | cytosol | 2.7.1.166 | ECP03052606_RS19280 | -
heptosyltransferase III (LPS core synthesis) | ADP-L-glycero-D-manno-heptose + phospho-heptosyl-heptosyl-kdo2-lipidA -> ADP + proton + heptosyl-phospho-heptosyl-heptosyl-kdo2-lipidA | cytosol | 2.4.1.- | ECP03052606_RS19290 | -
LPS heptose kinase II (LPS core synthesis) | ATP + heptosyl-phospho-heptosyl-heptosyl-kdo2-lipidA -> ADP + proton + phospho-heptosyl-phospho-heptosyl-heptosyl-kdo2-lipidA | cytosol | 2.7.1.167 | ECP03052606_RS19265 | -
3-deoxy-D-manno-octulosonic acid transferase III (LPS core biosynthesis) | CMP-3-deoxy-D-manno-octulosonate + phospho-heptosyl-phospho-heptosyl-heptosyl-kdo2-lipidA -> CMP + proton + kdo-phospho-heptosyl-phospho-heptosyl-heptosyl-kdo2-lipidA | cytosol | 2.4.99.12 | - | -
rhamnosyltransferase I (LPS core biosynthesis) | dTDP-L-rhamnose + kdo-phospho-heptosyl-phospho-heptosyl-heptosyl-kdo2-lipidA -> dTDP + proton + inner core oligosaccharide lipid A (E coli) | cytosol | 2.4.1.- | - | -
glucosyltransferase I (LPS core synthesis) | inner core oligosaccharide lipid A (E coli) + UDPglucose -> glucosyl-inner core oligosaccharide lipid A + proton + UDP | cytosol | 2.4.1.- | ECP03052606_RS19285 | -
galactosyltransferase I (LPS core synthesis) | glucosyl-inner core oligosaccharide lipid A + UDPglucose -> galactosyl-glucosyl-inner core oligosaccharide lipid A + proton + UDP | cytosol | 2.4.1.- | - | -
glucosyltransferase II (LPS core synthesis) | galactosyl-glucosyl-inner core oligosaccharide lipid A + UDPglucose -> glucosyl-galactosyl-glucosyl-inner core oligosaccharide lipid A + proton + UDP | cytosol | 2.4.1.- | - | -
glucosyltransferase III (LPS core synthesis) | glucosyl-galactosyl-glucosyl-inner core oligosaccharide lipid A + UDPglucose -> glucosyl-glucosyl-galactosyl-glucosyl-inner core oligosaccharide lipid A + proton + UDP | cytosol | 2.4.1.- | ECP03052606_RS19260 | -
heptosyltransferase IV (LPS core synthesis) | ADP-L-glycero-D-manno-heptose + glucosyl-glucosyl-galactosyl-glucosyl-inner core oligosaccharide lipid A -> ADP + core oligosaccharide lipid A + proton | cytosol | 2.4.1.56 | - | -
3-deoxy-D-manno-octulosonic acid transferase | CMP-3-deoxy-D-manno-octulosonate + 2,3,23-Tetrakis(beta-hydroxymyristoyl)-D-glucosaminyl-1,6-beta-D-glucosamine 1,4-bisphosphate -> CMP + proton + KDO-lipid IV(A) | cytosol | 2.4.99.12 | - | -
sedoheptulose 7-phosphate isomerase (reversible) | Sedoheptulose 7-phosphate <-> D-Glycero-D-manno-heptose 7-phosphate | cytosol | 5.3.1.- | - | -
D-glycero-D-manno-heptose 7-phosphate kinase | ATP + D-Glycero-D-manno-heptose 7-phosphate -> ADP + D-Glycero-D-manno-heptose 1,7-bisphosphate + proton | cytosol | 2.7.1.167, 2.7.7.70 | - | -
D-glycero-D-manno-heptose 1,7-bisphosphate phosphatase | D-Glycero-D-manno-heptose 1,7-bisphosphate + Water -> D-Glycero-D-manno-heptose 1-phosphate + hydrogenphosphate | cytosol | 3.1.3.82, 3.1.3.83 | ECP03052606_RS00950 | -
D-glycero-D-manno-hepose 1-phosphate adenyltransferase | ATP + D-Glycero-D-manno-heptose 1-phosphate + proton -> ADP-D-glycero-D-manno-heptose + Diphosphate | cytosol | 2.7.1.167, 2.7.7.70 | - | -
ADP-D-glycero-D-manno-heptose epimerase | ADP-D-glycero-D-manno-heptose -> ADP-L-glycero-D-manno-heptose | cytosol | 5.1.3.20 | ECP03052606_RS19240 | -
dTDP-4-dehydrorhamnose reductase, reversible | dTDP-4-dehydro-6-deoxy-L-mannose(2-) + proton + Nicotinamide adenine dinucleotide phosphate - reduced <-> dTDP-L-rhamnose + Nicotinamide adenine dinucleotide phosphate | cytosol | 1.1.1.133 | - | -
UDP-3-O-acetylglucosamine deacetylase | Water + UDP-3-O-(3-hydroxytetradecanoyl)-N-acetylglucosamine -> Acetate + UDP-3-O-(3-hydroxytetradecanoyl)-D-glucosamine | cytosol | 3.5.1.108 | ECP03052606_RS00425 | -
UDP-3-O-(3-hydroxymyristoyl)glucosamine acyltransferase | (R)-3-Hydroxytetradecanoyl-[acyl-carrier protein] + UDP-3-O-(3-hydroxytetradecanoyl)-D-glucosamine -> acyl carrier protein + proton + UDP-2,3-bis(3-hydroxytetradecanoyl)glucosamine | cytosol | 2.3.1.191 | ECP03052606_RS00840 | -
Lipid A disaccaride synthase | 2,3-Bis(3-hydroxytetradecanoyl)-beta-D-glucosaminyl 1-phosphate + UDP-2,3-bis(3-hydroxytetradecanoyl)glucosamine -> proton + Lipid A Disaccharide + UDP | cytosol | 2.4.1.182 | ECP03052606_RS00855 | -
Tetraacyldisaccharide 4kinase | ATP + Lipid A Disaccharide -> ADP + proton + 2,3,23-Tetrakis(beta-hydroxymyristoyl)-D-glucosaminyl-1,6-beta-D-glucosamine 1,4-bisphosphate | cytosol | 2.7.1.130 | ECP03052606_RS05115 | -
UDP-sugar hydrolase | Water + UDP-2,3-bis(3-hydroxytetradecanoyl)glucosamine -> 2 proton + 2,3-Bis(3-hydroxytetradecanoyl)-beta-D-glucosaminyl 1-phosphate + UMP | cytosol | 3.6.1.45 | ECP03052606_RS02910 | -

Genes: ECP03052606_RS19240, ECP03052606_RS12830, ECP03052606_RS05855, ECP03052606_RS09980, ECP03052606_RS19285, ECP03052606_RS19260, ECP03052606_RS00950, ECP03052606_RS19280, ECP03052606_RS19265, ECP03052606_RS19250, ECP03052606_RS19245, ECP03052606_RS19290, ECP03052606_RS05130, ECP03052606_RS17105, ECP03052606_RS06885, ECP03052606_RS00855, ECP03052606_RS05115, ECP03052606_RS00840, ECP03052606_RS00425, ECP03052606_RS02910

Subsystem: Lipopolysaccharide biosynthesis